A KEGG organism pathway
Organism: Listeria monocytogenes SLCC2479 (serotype 3c) (Prokaryotes > Bacteria > Bacilli > Listeria)
The steps and any description are KEGG's general ones. This genome's genes are matched to them by orthology.

Interactions and regulation (reference wiring, genes placed by orthology)
* moaD binds moeB.
* moaD activates moaE.
* LMOSLCC2479_1574 [iscS]/LMOSLCC2479_2086 [iscS]/LMOSLCC2479_1656 [iscS] activates moeB.
* LMOSLCC2479_1574 [iscS]/LMOSLCC2479_2086 [iscS]/LMOSLCC2479_1656 [iscS] activates thiI.

Genes
* LMOSLCC2479_1574: aminotransferase, class V / carbon-sulfur lyase [K04487; EC 2.8.1.7]
* LMOSLCC2479_2086: carbon-sulfur lyase [K04487; EC 2.8.1.7]
* LMOSLCC2479_1656: aminotransferase, class V [K04487; EC 2.8.1.7]
* trmU (LMOSLCC2479_1573): tRNA (5-methylaminomethyl-2-thiouridylate)-methyltransferase [K00566; EC 2.8.1.13]
* moaE (LMOSLCC2479_1057): molybdenum cofactor biosynthesis protein E [K03635; EC 2.8.1.12]
* moaA (LMOSLCC2479_1060): molybdenum cofactor biosynthesis protein A [K03639; EC 4.1.99.22]
* moaD (LMOSLCC2479_1058): molybdenum cofactor biosynthesis protein D [K03636]
* moeB (LMOSLCC2479_1062): molybdopterin biosynthesis protein [K21029; EC 2.7.7.80]
* moaC (LMOSLCC2479_1059): molybdenum cofactor biosynthesis protein C [K03637; EC 4.6.1.17]
* moaB (LMOSLCC2479_1061): molybdenum cofactor biosynthesis protein B [K03638; EC 2.7.7.75]
* thiI (LMOSLCC2479_1655): thiamine biosynthesis protein [K03151; EC 2.8.1.4]

This pathway is Sulfur relay system - Listeria monocytogenes SLCC2479 (serotype 3c).
KEGG pathway lmoy04122
Class: Genetic Information Processing > Folding, sorting and degradation

Ubiquitin and ubiquitin-like proteins (Ubls) are signalling messengers that control many cellular functions, such as cell proliferation, apoptosis, and DNA repair. It is suggested that Ub-protein modification evolved from prokaryotic sulfurtransfer systems. Molybdenum cofactor (Moco) and thiamin are sulfur-containing cofactors whose biosynthesis includes a key sulfur transfer step that uses unique sulfur carrier proteins, MoaD and ThiS. Ubiquitin, MoaD, and ThiS are all structurally related proteins whose C-termini are activated through adenylation by homologous E1-like enzymes. s2T biosynthesis may share similar chemistry with Moco and thiamin synthesis. In Saccharomyces cerevisiae, Urm1 and Uba4 function as part of a ubl protein conjugation system, though they have sequence homology to bacterial sulfur-transfer enzymes and the ability to function in sulfur transfer.
